Cardiolipin Biosynthesis CL(14:0/15:1(9Z)/15:1(11Z)/24:1(11Z)) (PW008881)

Organism: Saccharomyces cerevisiae S288C
Source: YMDB

Proteins:
Probable 1-acyl-sn-glycerol-3-phosphate acyltransferase (SLC1, YDL052C, P33333); Glycerol-3-phosphate O-acyltransferase 1 (GPT1, YBL011W, P32784); Glycerol-3-phosphate O-acyltransferase 2 (GPT2, YKR067W, P36148); Lysophospholipid acyltransferase (ALE1, YOR175C, Q08548); CDP-diacylglycerol--glycerol-3-phosphate 3-phosphatidyltransferase (PGS1, YCL004W, P25578); Phosphatidate cytidylyltransferase (CDS1, YBR029C, P38221); Cardiolipin synthase (CRD1, YDL142C, Q07560); Lipase 5 (TGL5, YOR081C, Q12043); Lipase 4 (TGL4, YKR089C, P36165); Phosphatidylglycerophosphatase GEP4, mitochondrial (GEP4, YHR100C, P38812); Taz1p (N1NWI7); Cld1p (N1P9W4); Mitochondrial distribution and morphology protein 35 (MDM35, YKL053C-A, O60200); Mitochondrial distribution and morphology protein 10 (MDM10, YAL010C, P18409); Maintenance of mitochondrial morphology protein 1 (MMM1, YLL006W, P41800); Mitochondrial distribution and morphology protein 34 (MDM34, YGL219C, P53083); Phosphatidate cytidylyltransferase, mitochondrial (TAM41, YGR046W, P53230); Protein UPS1, mitochondrial (UPS1, YLR193C, Q05776); Lysophosphatidic acid:oleoyl-CoA acyltransferase 1 (LOA1, YPR139C, Q06508); Mitochondrial distribution and morphology protein 12 (MDM12, YOL009C, Q92328)

Metabolites:
Coenzyme A; Glycerol 3-phosphate; Pyrophosphate; LPA(16:0/0:0); Cytidine triphosphate; Palmityl-CoA; Dihydroxyacetone phosphate; Cytidine monophosphate; NADPH; NADP; hexadec-2-enoyl-CoA; palmitoyl-CoA; hydron; water; phosphate; PA(16:0/16:1(9Z)); CL(14:0/15:1(9Z)/15:1(11Z)/24:1(11Z)); 1-MLCL(0:0/16:0/16:0/16:0); 2-MLCL(16:0/16:0/16:0/0:0); CDP-DG(14:0/15:1(9Z)); CDP-DG(15:1(11Z)/24:1(11Z)); PA(14:0/15:1(9Z)); PGP(16:0/16:0); PG(16:0/16:0); Glycerone phosphate

Reactions of these enzymes among the pathway's metabolites:
1. PA(14:0/15:1(9Z)) + Hydrogen Ion + Cytidine triphosphate => Pyrophosphate + CDP-DG(14:0/15:1(9Z)); enzyme: Phosphatidate cytidylyltransferase (CDS1), Phosphatidate cytidylyltransferase, mitochondrial (TAM41)
2. CDP-DG(14:0/15:1(9Z)) + Glycerol 3-phosphate => PGP(16:0/16:0) + Hydrogen Ion + Cytidine monophosphate; enzyme: CDP-diacylglycerol--glycerol-3-phosphate 3-phosphatidyltransferase (PGS1)
3. PGP(16:0/16:0) + water => phosphate + PG(16:0/16:0); enzyme: Phosphatidylglycerophosphatase GEP4, mitochondrial (GEP4)
4. PG(16:0/16:0) + CDP-DG(15:1(11Z)/24:1(11Z)) => Cytidine monophosphate + Hydrogen Ion + CL(14:0/15:1(9Z)/15:1(11Z)/24:1(11Z)); enzyme: Cardiolipin synthase (CRD1)
5. CL(14:0/15:1(9Z)/15:1(11Z)/24:1(11Z)) => 1-MLCL(0:0/16:0/16:0/16:0); enzyme: Cld1p (N1P9W4)
6. 2-MLCL(16:0/16:0/16:0/0:0) => CL(14:0/15:1(9Z)/15:1(11Z)/24:1(11Z)); enzyme: Taz1p (N1NWI7)